Reactions with no subsystem in Acinetobacter baylyi ADP1 (part 4 of 4)
Subsystem of Acinetobacter sp. ADP1 SEED model (ModelSEED/ProjectNotebooks), a genome-scale metabolic model of Acinetobacter baylyi ADP1. It holds 825 reactions and 420 genes.

- UDP-glucose + glucosyl-galactosyl-glucosyl-inner core oligosaccharide lipid A ⇌ UDP + glucosyl-glucosyl-galactosyl-glucosyl-inner core oligosaccharide lipid A in the cytosol. glucosyltransferase III (LPS core synthesis) (EC 2.4.1.-), encoded by INITIAL GAP FILLING.
- ADP-L-glycero-D-manno-heptose + glucosyl-glucosyl-galactosyl-glucosyl-inner core oligosaccharide lipid A ⇌ ADP + core oligosaccharide lipid A in the cytosol. heptosyltransferase IV (LPS core synthesis) (EC 2.4.1.56), encoded by INITIAL GAP FILLING.
- H+ [extracellular] + Butyrate [extracellular] ⇌ H+ [cytosol] + Butyrate [cytosol]. butanoate transport in via proton symport, encoded by peg.2113.
- H2O [cytosol] + ATP [cytosol] + Molybdate [extracellular] → ADP [cytosol] + Phosphate [cytosol] + H+ [cytosol] + Molybdate [cytosol]. molybdate transport via ABC system (EC 3.6.3.29, 3.A.1.8.-), encoded by peg.1811 and peg.1812 and peg.1813.
- H2O2 + 2 GSH → 2 H2O + Oxidized glutathione in the cytosol. Glutathione:hydrogen-peroxide oxidoreductase (EC 1.11.1.9), encoded by peg.338.
- H2O [cytosol] + ATP [cytosol] + Sulfoacetate [extracellular] → ADP [cytosol] + Phosphate [cytosol] + H+ [cytosol] + Sulfoacetate [cytosol]. sulfoacetate transport via ABC system, encoded by peg.1411.
- NAD + (S)-3-Hydroxyhexadecanoyl-CoA ⇌ NADH + H+ + 3-Oxopalmitoyl-CoA in the cytosol. (S)-3-Hydroxyhexadecanoyl-CoA:NAD+ oxidoreductase (EC 1.1.1.35), encoded by peg.1617 or peg.2713 or peg.812.
- L-Proline [extracellular] ⇌ L-Proline [cytosol]. EX_pro_L_e, encoded by peg.1133 or peg.2177.
- H+ [extracellular] + L-Proline [extracellular] ⇌ H+ [cytosol] + L-Proline [cytosol]. L-proline transport in via proton symport, encoded by peg.1133 or peg.2177.
- L-Proline [extracellular] + Na+ [extracellular] ⇌ L-Proline [cytosol] + Na+ [cytosol]. Na+:proline symport, encoded by peg.1462.
- H+ [extracellular] + D-Serine [extracellular] ⇌ H+ [cytosol] + D-Serine [cytosol]. D-serine transport in/out via proton symport (EC 2.A.3.1.-), encoded by peg.2433 or peg.92.
- H+ [extracellular] + Uridine [extracellular] ⇌ H+ [cytosol] + Uridine [cytosol]. Uridine ion-coupled transport, encoded by peg.2273.
- H+ [extracellular] + K+ [cytosol] ⇌ H+ [cytosol] + K+ [extracellular]. potassium transport out via proton antiport (EC 2.A.37.-.-), encoded by peg.588 and peg.589.
- NADP + Glycerate ⇌ NADPH + H+ + Tartronate semialdehyde in the cytosol. (R)-Glycerate:NADP+ oxidoreductase (EC 1.1.1.60), encoded by peg.2788.
- Hydroxypyruvate ⇌ Tartronate semialdehyde in the cytosol. Hydroxypyruvate ketol-isomerase (EC 5.3.1.22), encoded by peg.2789.
- NAD + (S)-Hydroxyoctanoyl-CoA ⇌ NADH + H+ + 3-Oxooctanoyl-CoA in the cytosol. (S)-Hydroxyoctanoyl-CoA:NAD+ oxidoreductase (EC 1.1.1.35), encoded by peg.1617 or peg.2713 or peg.812.
- ATP + CoA + H+ + fa4 → PPi + AMP + fa4coa in the cytosol. FACOAL150(anteiso) (EC 6.2.1.3), encoded by peg.1390 or peg.1998 or peg.439.
- NAD + (3S)-3-Hydroxyadipyl-CoA ⇌ NADH + H+ + 3-Oxoadipyl-CoA in the cytosol. (S)-3-hydroxyacyl-CoA:NAD+ oxidoreductase (EC 1.1.1.35), encoded by peg.1617 or peg.2713 or peg.812.
- NAD + (S)-3-Hydroxydodecanoyl-CoA ⇌ NADH + H+ + 3-Oxododecanoyl-CoA in the cytosol. (S)-3-Hydroxydodecanoyl-CoA:NAD+ oxidoreductase (EC 1.1.1.35), encoded by peg.1617 or peg.2713 or peg.812.
- H2O + NADP + 4-Aminobutanal ⇌ NADPH + 2 H+ + GABA in the cytosol. 4-Aminobutyraldehyde:NAD+ oxidoreductase (EC 1.2.1.3), encoded by peg.1049 or peg.1210 or peg.1395 or peg.1925.
- H2O + NAD + 4-Aminobutanal ⇌ NADH + 2 H+ + GABA in the cytosol. 4-aminobutanal:NAD+ 1-oxidoreductase (EC 1.2.1.3), encoded by peg.1049 or peg.1210 or peg.1395 or peg.1925.
- H+ [extracellular] + GABA [extracellular] ⇌ H+ [cytosol] + GABA [cytosol]. 4-aminobutyrate transport in via proton symport, encoded by BIOLOG GAP FILLING.
- H2O [cytosol] + ATP [cytosol] + Cys-Gly [extracellular] → ADP [cytosol] + Phosphate [cytosol] + H+ [cytosol] + Cys-Gly [cytosol]. Dipeptide transport via ABC system (cgly) (EC 3.6.3.23, 3.A.1.5.-), encoded by peg.57.
- ATP + CoA + H+ + fa3 → PPi + AMP + fa3coa in the cytosol. FACOAL150(ISO) (EC 6.2.1.3), encoded by peg.1390 or peg.1998 or peg.439.
- H+ [extracellular] + Thymidine [extracellular] ⇌ H+ [cytosol] + Thymidine [cytosol]. Thymidine ion-coupled transport, encoded by peg.2273.
- Isopentenyldiphosphate + Farnesyldiphosphate → PPi + Geranylgeranyl diphosphate in the cytosol. trans,trans-Farnesyl-diphosphate:isopentenyl-diphosphate (EC 2.5.1.29), encoded by peg.2694.
- Isopentenyldiphosphate + Geranylgeranyl diphosphate → PPi + pendp in the cytosol. GGTT (EC 2.5.1.81), encoded by peg.2694.
- Isopentenyldiphosphate + pendp → PPi + all-trans-Hexaprenyl diphosphate in the cytosol. PPTT (EC 2.5.1.33), encoded by peg.2694.
- Isopentenyldiphosphate + all-trans-Hexaprenyl diphosphate → PPi + all-trans-Heptaprenyl diphosphate in the cytosol. trans-hexaprenyltranstransferase (EC 2.5.1.30), encoded by peg.2694.
- Isopentenyldiphosphate + all-trans-Heptaprenyl diphosphate → PPi + Farnesylfarnesylgeraniol in the cytosol. rxn12008 (EC 2.5.1.-), encoded by peg.2694.
- AMP + H+ + Triphosphate ⇌ ADP + PPi in the cytosol. adenylate kinase (Inorganic triphosphate) (EC 2.7.4.3), encoded by peg.1303.
- H2O [cytosol] + ATP [cytosol] + ethanesulfonate [extracellular] → ADP [cytosol] + Phosphate [cytosol] + H+ [cytosol] + ethanesulfonate [cytosol]. ethanesulfonate transport via ABC system, encoded by peg.1411.
- H+ + H2CO3 ⇌ H2O + CO2 in the cytosol. Carbonic acid hydro-lyase (EC 4.2.1.1), encoded by peg.1151.
- H2O + dUMP → Phosphate + H+ + Deoxyuridine in the cytosol. 5'-nucleotidase (dUMP) (EC 3.1.3.5), encoded by peg.1081 or peg.246.
- H+ [extracellular] + Deoxyuridine [extracellular] ⇌ H+ [cytosol] + Deoxyuridine [cytosol]. deoxyuridine transport in via proton symport, encoded by peg.2273.
- H2O [cytosol] + ATP [cytosol] + ala-L-glu-L [extracellular] → ADP [cytosol] + Phosphate [cytosol] + H+ [cytosol] + ala-L-glu-L [cytosol]. Dipeptide transport via ABC system (ala-glu) (EC 3.A.1.5.-), encoded by peg.57.
- H2O [cytosol] + ATP [cytosol] + Gly-Gln [extracellular] → ADP [cytosol] + Phosphate [cytosol] + H+ [cytosol] + Gly-Gln [cytosol]. Dipeptide transport via ABC system (gly-gln) (EC 3.6.3.23, 3.A.1.5.-), encoded by peg.57.
- H2O [cytosol] + ATP [cytosol] + L-Methionine [extracellular] → ADP [cytosol] + Phosphate [cytosol] + L-Methionine [cytosol] + H+ [cytosol]. L-Methionine ABC transport (EC 3.6.3.22), encoded by (peg.1964 and peg.1965) or (peg.2052 and peg.2053 and peg.2054).
- H+ [extracellular] + L-Isoleucine [extracellular] ⇌ H+ [cytosol] + L-Isoleucine [cytosol]. Branched chain amino acid:H+ symporter (Isoleucine), encoded by peg.1897.
- H2O [cytosol] + ATP [cytosol] + Nitrate [extracellular] → ADP [cytosol] + Phosphate [cytosol] + H+ [cytosol] + Nitrate [cytosol]. Nitrate-ABC transport (EC 3.6.3.26, 7.3.2.e), encoded by peg.1826.
- H2O [cytosol] + ATP [cytosol] + gly-asn-L [extracellular] → ADP [cytosol] + Phosphate [cytosol] + H+ [cytosol] + gly-asn-L [cytosol]. Dipeptide transport via ABC system (gly-asn) (EC 3.A.1.5.-), encoded by peg.57.
- NAD + (S)-Hydroxydecanoyl-CoA ⇌ NADH + H+ + 3-Oxodecanoyl-CoA in the cytosol. (S)-Hydroxydecanoyl-CoA:NAD+ oxidoreductase (EC 1.1.1.35), encoded by peg.1617 or peg.2713 or peg.812.
- ATP + CoA + H+ + fa12 → PPi + AMP + fa12coa in the cytosol. FACOAL170(anteiso) (EC 6.2.1.3), encoded by peg.1390 or peg.1998 or peg.439.
- H2O [cytosol] + ATP [cytosol] + Cd2+ [cytosol] → ADP [cytosol] + Phosphate [cytosol] + H+ [cytosol] + Cd2+ [extracellular]. cadmium transport out via ABC system (EC 3.6.3.3, 3.6.3.46, 3.A.3.-.-), encoded by peg.2284.
- H+ [extracellular] + K+ [extracellular] + Cd2+ [cytosol] ⇌ H+ [cytosol] + K+ [cytosol] + Cd2+ [extracellular]. cadminum transport out via antiport, encoded by peg.3054.
- UDP-N-acetylglucosamine + Phosphoenolpyruvate ⇌ Phosphate + H+ + UDP-N-acetylglucosamine enolpyruvate in the cytosol. Phosphoenolpyruvate:UDP-N-acetyl-D-glucosamine (EC 2.5.1.7), encoded by peg.303.
- NADPH + H+ + UDP-N-acetylglucosamine enolpyruvate → NADP + UDP-MurNAc in the cytosol. UDP-N-acetylmuramate:NADP+ oxidoreductase (EC 1.1.1.158), encoded by peg.1856.
- H+ [extracellular] + Cytosine [extracellular] ⇌ H+ [cytosol] + Cytosine [cytosol]. cytosine transport in via proton symport, encoded by peg.2321.
- S-Dihydroorotate + Ubiquinone-8 → Orotate + Ubiquinol-8 in the cytosol. dihydoorotic acid dehydrogenase (quinone8) (EC 1.3.3.1), encoded by peg.495.
- H2O [cytosol] + ATP [cytosol] + L-Methionine S-oxide [extracellular] → ADP [cytosol] + Phosphate [cytosol] + H+ [cytosol] + L-Methionine S-oxide [cytosol]. L-methionine S-oxide transport via ABC system, encoded by (peg.1964 and peg.1965) or (peg.2052 and peg.2053 and peg.2054).
- FADH2 + Ubiquinone-8 → FAD + Ubiquinol-8 in the cytosol. succinate dehyrdogenase, encoded by peg.2620 and peg.2621 and peg.2622 and peg.2623.
- (R)-3-Hydroxybutanoate [extracellular] ⇌ (R)-3-Hydroxybutanoate [cytosol]. transport of (r)-3-hydroxybutanoate [extraorganism-cytosol](passive), encoded by peg.2109.
- (S)-Hydroxyhexanoyl-CoA ⇌ H2O + (2E)-Hexenoyl-CoA in the cytosol. (S)-Hydroxyhexanoyl-CoA hydro-lyase (EC 4.2.1.17), encoded by peg.1386 or peg.1389 or peg.1628 or peg.1747 or peg.812.
- NADH + H+ + (2E)-Hexenoyl-CoA → NAD + Hexanoyl-CoA in the cytosol. acyl-CoA dehydrogenase (hexanoyl-CoA) (EC 1.3.99.3), encoded by peg.1384 or peg.1424 or peg.1430 or peg.1620 or peg.1738 or peg.1799 or peg.2131 or peg.2174 or peg.2890.
- NAD + NADPH ⇌ NADH + NADP in the cytosol. NADPH:NAD+ oxidoreductase (B-specific) (EC 1.6.1.1), encoded by peg.2172 or (peg.2792 and peg.2793 and peg.2794).
- H2O [cytosol] + ATP [cytosol] + gly-asp-L [extracellular] → ADP [cytosol] + Phosphate [cytosol] + H+ [cytosol] + gly-asp-L [cytosol]. Dipeptide transport via ABC system (gly-asp) (EC 3.6.3.23), encoded by peg.57.
- H2O [cytosol] + ATP [cytosol] + L-Cysteate [extracellular] → ADP [cytosol] + Phosphate [cytosol] + H+ [cytosol] + L-Cysteate [cytosol]. cysteate transport via ABC system, encoded by peg.1411.
- H2O [cytosol] + ATP [cytosol] + Hg2+ [cytosol] → ADP [cytosol] + Phosphate [cytosol] + H+ [cytosol] + Hg2+ [extracellular]. Mercury (Hg+2) ABC transporter, encoded by peg.2284.
- H2O [cytosol] + ATP [cytosol] + butanesulfonate [extracellular] → ADP [cytosol] + Phosphate [cytosol] + H+ [cytosol] + butanesulfonate [cytosol]. butanesulfonate transport via ABC system, encoded by peg.1411.
- ATP + GTP ⇌ AMP + Guanosine 5'-triphosphate,3'-diphosphate in the cytosol. ATP:GTP 3'-pyrophosphotransferase (EC 2.7.6.5), encoded by peg.2782 or peg.3012.
- H+ [extracellular] + D-Mucic acid [extracellular] ⇌ H+ [cytosol] + D-Mucic acid [cytosol]. galactarate transport in via proton symport (EC 2.A.3.1.-), encoded by peg.100.
- H2O [cytosol] + ATP [cytosol] + hexanesulfonate [extracellular] → ADP [cytosol] + Phosphate [cytosol] + H+ [cytosol] + hexanesulfonate [cytosol]. hexanesulfonate transport via ABC system, encoded by peg.1411.
- H+ [cytosol] + Citrate [cytosol] → H+ [extracellular] + Citrate [extracellular]. citrate uptake (EC 2.A.1.6.-), encoded by peg.1222 or peg.1843 or peg.2567.
- H+ [extracellular] + L-Lactate [extracellular] ⇌ H+ [cytosol] + L-Lactate [cytosol]. L-lactate reversible transport via proton symport, encoded by peg.21.
- NADP + Protein dithiol ⇌ NADPH + H+ + Protein disulfide in the cytosol. NADPH:protein-disulfide oxidoreductase (EC 1.8.1.8), encoded by peg.3190.
- ATP + NH3 + Undecaprenyl-diphospho-N-acetylmuramoyl-(N-acetylglucosamine)-L-alanyl-D-glutamyl-L-lysyl-D-alanyl-D-alanine → ADP + Phosphate + H+ + Undecaprenyl-diphospho-N-acetylmuramoyl-(N-acetylglucosamine)-L-alanyl-D-glutaminyl-L-lysyl-D-alanyl-D-alanine in the cytosol. Undecaprenyl-diphospho-N-acetylmuramoyl-(N-acetylglucosamine)- (EC 6.3.1.2), encoded by peg.2060 or peg.2310.
- H2O [cytosol] + ATP [cytosol] + L-alanylglycine [extracellular] → ADP [cytosol] + Phosphate [cytosol] + H+ [cytosol] + L-alanylglycine [cytosol]. Dipeptide transport via ABC system (ala-gly) (EC 3.6.3.23, 3.A.1.5.-), encoded by peg.57.
- H2O [cytosol] + ATP [cytosol] + MOPS [extracellular] → ADP [cytosol] + Phosphate [cytosol] + H+ [cytosol] + MOPS [cytosol]. MOPS transport via ABC system, encoded by peg.1411.
- (S)-Hydroxydecanoyl-CoA ⇌ H2O + (2E)-Decenoyl-CoA in the cytosol. (S)-Hydroxydecanoyl-CoA hydro-lyase (EC 4.2.1.17), encoded by peg.1386 or peg.1389 or peg.1628 or peg.1747 or peg.812.
- NADH + H+ + (2E)-Decenoyl-CoA → NAD + Decanoyl-CoA in the cytosol. acyl-CoA dehydrogenase (decanoyl-CoA) (EC 1.3.99.3), encoded by peg.1384 or peg.1424 or peg.1430 or peg.1620 or peg.1738 or peg.1799 or peg.2131 or peg.2174 or peg.2890.
- H2O + 4-(Phosphonooxy)-threonine → Phosphate + H+ + 4-Hydroxy-L-threonine in the cytosol. O-Phospho-4-hydroxy-L-threonine phospho-lyase (adding water) (EC 4.2.3.1), encoded by peg.535.
- H2O + 4-Guanidinobutanamide → NH3 + 4-Guanidinobutanoate in the cytosol. 4-Guanidinobutanamide amidohydrolase (EC 3.5.1.4), encoded by peg.3024.
- H2O + Guanosine 3',5'-bis(diphosphate) → PPi + GDP in the cytosol. Guanosine-3',5'-bis(diphosphate) 3'-pyrophosphohydrolase (EC 3.1.7.2), encoded by peg.1470 and peg.3012.
- H+ [extracellular] + Deoxyinosine [extracellular] ⇌ H+ [cytosol] + Deoxyinosine [cytosol]. deoxyinosine transport in via proton symport, encoded by peg.2273.
- H2O + H+ + 2-Phenylacetamide ⇌ NH3 + PACT in the cytosol. 2-phenylacetamide amidohydrolase (EC 3.5.1.4), encoded by peg.3024.
- 0.5 O2 [cytosol] + 2.5 H+ [cytosol] + Ubiquinol-8 [cytosol] → H2O [cytosol] + 2.5 H+ [extracellular] + Ubiquinone-8 [cytosol]. cytochrome oxidase bo3 (ubiquinol-8: 2.5 protons), encoded by (peg.2031 and peg.2032 and peg.2307 and peg.2308) or (peg.2185 and peg.2186) or peg.2623.
- L-Tryptophan [extracellular] + H+ [extracellular] ⇌ L-Tryptophan [cytosol] + H+ [cytosol]. L-tryptophan transport in via proton symport (EC 2.A.3.1.-), encoded by peg.2695 or peg.514.
- H2O [cytosol] + ATP [cytosol] + H2S2O3 [extracellular] → ADP [cytosol] + Phosphate [cytosol] + H+ [cytosol] + H2S2O3 [cytosol]. Thiosulfate-ABC transport (EC 3.6.3.25, 7.3.2.d), encoded by peg.2368 or peg.2372.
- H2O [cytosol] + ATP [cytosol] + Gly-Met [extracellular] → ADP [cytosol] + Phosphate [cytosol] + H+ [cytosol] + Gly-Met [cytosol]. Dipeptide transport via ABC system (gly-met) (EC 3.6.3.23, 3.A.1.5.-), encoded by peg.57.
- H+ [extracellular] + Uracil [extracellular] ⇌ H+ [cytosol] + Uracil [cytosol]. Uracil ion-coupled transport (EC 2.A.40.-.-), encoded by peg.3277.
- Tetrahydrofolate + S-Aminomethyldihydrolipoylprotein → NH3 + 5-10-Methylenetetrahydrofolate + Dihydrolipolprotein in the cytosol. S-aminomethyldihydrolipoylprotein:(6S)-tetrahydrofolate (EC 2.1.2.10), encoded by peg.1790.
- H2O + Allantoate ⇌ Urea + Ureidoglycolate in the cytosol. Allantoate amidinohydrolase (EC 3.5.3.4), encoded by peg.3199.
- Urea [extracellular] ⇌ Urea [cytosol]. Urea transport via facilitate diffusion, spontaneous (no gene).
- H2O + 2 H+ + Ureidoglycolate → CO2 + 2 NH3 + Glyoxalate in the cytosol. Ureidoglycolate amidohydrolase (decarboxylating) (EC 3.5.3.19), encoded by peg.3200.
- 0.7706 ATP + 0.9496 GTP + 0.5853 CTP + 0.6331 UTP ⇌ 2.9386 PPi + mRNA in the cytosol. mRNA synthesis, encoded by peg.2184 and peg.2358 and peg.240 and peg.2655 and peg.2663 and peg.2893 and peg.2999 and peg.3324 and peg.722 and peg.723 and peg.882.
- UDP-N-acetylglucosamine ⇌ UDP-N-acetyl-D-galactosamine in the cytosol. UDP-N-acetyl-D-glucosamine 4-epimerase (EC 5.1.3.7), encoded by peg.17 or peg.1804.
- NAD + (S)-Hydroxyhexanoyl-CoA ⇌ NADH + H+ + 3-Oxohexanoyl-CoA in the cytosol. (S)-Hydroxyhexanoyl-CoA:NAD+ oxidoreductase (EC 1.1.1.35), encoded by peg.1617 or peg.2713 or peg.812.
- H+ [extracellular] + Deoxyadenosine [extracellular] ⇌ H+ [cytosol] + Deoxyadenosine [cytosol]. DADNt2, encoded by peg.2273.
- H2O [cytosol] + ATP [cytosol] + Ala-His [extracellular] → ADP [cytosol] + Phosphate [cytosol] + H+ [cytosol] + Ala-His [cytosol]. Dipeptide transport via ABC system (ala-his) (EC 3.6.3.23, 3.A.1.5.-), encoded by peg.57.
- L-Arginine [extracellular] + Ornithine [cytosol] ⇌ L-Arginine [cytosol] + Ornithine [extracellular]. arginine/ornithine antiporter, encoded by peg.777.
- (S)-3-Hydroxyhexadecanoyl-CoA ⇌ H2O + (2E)-Hexadecenoyl-CoA in the cytosol. (S)-3-Hydroxyhexadecanoyl-CoA hydro-lyase (EC 4.2.1.17), encoded by peg.1386 or peg.1389 or peg.1628 or peg.1747 or peg.812.
- NADH + H+ + (2E)-Hexadecenoyl-CoA → NAD + Palmitoyl-CoA in the cytosol. acyl-CoA dehydrogenase (hexadecanoyl-CoA) (EC 1.3.99.3), encoded by peg.1384 or peg.1424 or peg.1430 or peg.1620 or peg.1738 or peg.1799 or peg.2131 or peg.2174 or peg.2890.
- H2O [cytosol] + ATP [cytosol] + Gly-Leu [extracellular] → ADP [cytosol] + Phosphate [cytosol] + Gly-Leu [cytosol]. Gly-Leu ABC transporters (EC 3.A.1.5.-), encoded by peg.57.
- H2O [cytosol] + ATP [cytosol] + L-Aspartate [extracellular] → ADP [cytosol] + Phosphate [cytosol] + L-Aspartate [cytosol] + H+ [cytosol]. L-Aspartate-ABC transport (EC 3.6.3.21), encoded by peg.1955 and peg.1956 and peg.1957 and peg.1958.
- NADH + O2 + 2 H+ + 3-Methylsalicylate → H2O + NAD + CO2 + 3-Methylcatechol in the cytosol. salicylate,NADH:oxygen oxidoreductase (EC 1.14.13.1), encoded by peg.1005 or peg.1727 or peg.3198 or peg.784.
- H2O + Benzamide → NH3 + Benzoate in the cytosol. Acylamide aminohydrolase (EC 3.5.1.4), encoded by peg.3024.
- H2O [cytosol] + ATP [cytosol] + Pb [cytosol] → ADP [cytosol] + Phosphate [cytosol] + H+ [cytosol] + Pb [extracellular]. Lead (Pb+2) ABC transporter, encoded by peg.2284.
- H+ [extracellular] + Adenosine [extracellular] ⇌ H+ [cytosol] + Adenosine [cytosol]. ADNt2r, encoded by peg.2273.
- Co2+ [extracellular] → Co2+ [cytosol]. cobalt transport in/out via permease (no H+), encoded by peg.2937 and peg.954.
- NADH + O2 + 2 H+ + SALC → H2O + NAD + CO2 + Catechol in the cytosol. salicylate,NADH:oxygen oxidoreductase (1-hydroxylating, (EC 1.14.13.1), encoded by peg.1005 or peg.1727 or peg.3198 or peg.784.
- H2O [cytosol] + ATP [cytosol] + ala-L-asp-L [extracellular] → ADP [cytosol] + Phosphate [cytosol] + H+ [cytosol] + ala-L-asp-L [cytosol]. Dipeptide transport via ABC system (ala-asp) (EC 3.6.3.23, 3.A.1.5.-), encoded by peg.57.
- H2O + Acetamide → NH3 + Acetate in the cytosol. Acetamide amidohydrolase (EC 3.5.1.4), encoded by peg.3024.
- H2O [extracellular] + D-Glucose [extracellular] + Ubiquinone-8 [cytosol] → H+ [extracellular] + GLCN [extracellular] + Ubiquinol-8 [cytosol]. Glucose dehydrogenase (ubiquinone-8 as acceptor), encoded by peg.2707.
- H+ [extracellular] + GLCN [extracellular] ⇌ H+ [cytosol] + GLCN [cytosol]. D-gluconate transport via proton symport, encoded by GAP FILLING.
- ATP + CoA + H+ + fa6 → PPi + AMP + fa6coa in the cytosol. FACOAL160(ISO) (EC 6.2.1.3), encoded by peg.1390 or peg.1998 or peg.439.
- H+ [extracellular] + chromate [cytosol] ⇌ H+ [cytosol] + chromate [extracellular]. chromate transport out via proton antiport (EC 2.A.51.-.-), encoded by peg.668 and peg.669.
- H+ [extracellular] + D-Alanine [extracellular] ⇌ H+ [cytosol] + D-Alanine [cytosol]. D-alanine transport in via proton symport (EC 2.A.3.1.-), encoded by peg.2433 or peg.92.
- ATP + 2 D-Alanine → ADP + Phosphate + H+ + Ala-Ala in the cytosol. D-AlanineD-Alanine ligase (ADP-forming) (EC 6.3.2.4), encoded by peg.3175.
- ATP + Ala-Ala + UDP-N-acetylmuramoyl-L-alanyl-D-gamma-glutamyl-meso-2-6-diaminopimelate → ADP + Phosphate + H+ + UDP-N-acetylmuramoyl-L-alanyl-D-glutamyl-6-carboxy-L-lysyl-D-alanyl- D-alanine in the cytosol. UDP-N-acetylmuramoyl-L-alanyl-D-glutamyl-meso-2,6- (EC 6.3.2.10), encoded by peg.3045.
- Malonate [extracellular] + Na+ [extracellular] ⇌ Malonate [cytosol] + Na+ [cytosol]. transport of malonate [extraorganism-cytosol](secondary symport), encoded by peg.1682 and peg.1683.
- H+ + Malonate → CO2 + Acetate in the cytosol. malonate decarboxylase (EC 4.1.1.88, 4.1.1.89), encoded by peg.1675 and peg.1676 and peg.1677 and peg.1678 and peg.1679 and peg.1680 and peg.1681.
- H2O [cytosol] + ATP [cytosol] + Gly-Phe [extracellular] → ADP [cytosol] + Phosphate [cytosol] + Gly-Phe [cytosol]. Gly-Phe ABC transporters (EC 3.A.1.5.-), encoded by peg.57.
- ATP + H+ + 2,3-Dihydroxybenzoate ⇌ PPi + (2,3-Dihydroxybenzoyl)adenylate in the cytosol. ATP:2,3-dihydroxybenzoate adenylyltransferase (EC 2.7.7.58), encoded by peg.2528.
- H2O + AppppA → 2 ADP in the cytosol. P1,P4-Bis(5'-nucleosyl)-tetraphosphate nucleotidebisphosphohydrolase (EC 3.6.1.41), encoded by peg.2729.
- (S)-3-Hydroxydodecanoyl-CoA ⇌ H2O + (2E)-Dodecenoyl-CoA in the cytosol. (S)-3-Hydroxydodecanoyl-CoA hydro-lyase (EC 4.2.1.17), encoded by peg.1386 or peg.1389 or peg.1628 or peg.1747 or peg.812.
- NADH + H+ + (2E)-Dodecenoyl-CoA → NAD + Lauroyl-CoA in the cytosol. acyl-CoA dehydrogenase (dodecanoyl-CoA) (EC 1.3.99.3), encoded by peg.1384 or peg.1424 or peg.1430 or peg.1620 or peg.1738 or peg.1799 or peg.2131 or peg.2174 or peg.2890.
- (S)-Hydroxyoctanoyl-CoA ⇌ H2O + (2E)-Octenoyl-CoA in the cytosol. (S)-Hydroxyoctanoyl-CoA hydro-lyase (EC 4.2.1.17), encoded by peg.1386 or peg.1389 or peg.1628 or peg.1747 or peg.812.
- NADH + H+ + (2E)-Octenoyl-CoA → NAD + Octanoyl-CoA in the cytosol. acyl-CoA dehydrogenase (octanoyl-CoA) (EC 1.3.99.3), encoded by peg.1384 or peg.1424 or peg.1430 or peg.1620 or peg.1738 or peg.1799 or peg.2131 or peg.2174 or peg.2890.
- O2 + S-Dihydroorotate → H2O2 + Orotate in the cytosol. (S)-Dihydroorotate:oxygen oxidoreductase (EC 1.3.3.1), encoded by peg.495.
- NAD + (S)-3-Hydroxytetradecanoyl-CoA ⇌ NADH + H+ + 3-Oxotetradecanoyl-CoA in the cytosol. (S)-3-Hydroxytetradecanoyl-CoA:NAD+ oxidoreductase (EC 1.1.1.35), encoded by peg.1617 or peg.2713 or peg.812.
- H2O [cytosol] + ATP [cytosol] + ala-L-Thr-L [extracellular] → ADP [cytosol] + Phosphate [cytosol] + H+ [cytosol] + ala-L-Thr-L [cytosol]. Dipeptide transport via ABC system (ala-thr) (EC 3.A.1.5.-), encoded by peg.57.
- H2O [cytosol] + ATP [cytosol] + D-Methionine [extracellular] → ADP [cytosol] + Phosphate [cytosol] + H+ [cytosol] + D-Methionine [cytosol]. D-Methionine-ABC transport (EC 7.4.2.j), encoded by (peg.1964 and peg.1965) or (peg.2052 and peg.2053 and peg.2054).
- H2O [cytosol] + ATP [cytosol] + gly-pro-L [extracellular] → ADP [cytosol] + Phosphate [cytosol] + H+ [cytosol] + gly-pro-L [cytosol]. Dipeptide transport via ABC system (gly-pro-L) (EC 3.A.1.5.-), encoded by peg.57.
- H2O + gly-pro-L → Glycine + H+ + L-Proline in the cytosol. aminopeptidase (EC 3.4.11.2), encoded by peg.1896 or peg.1915 or peg.2125 or peg.2170 or peg.526.
- H2O + Nicotinate ribonucleotide → Phosphate + H+ + Nicotinate D-ribonucleoside in the cytosol. Nicotinate D-ribonucleotide phosphohydrolase (EC 3.1.3.5), encoded by peg.1081.
- H2O [cytosol] + ATP [cytosol] + L-Glutamate [extracellular] → ADP [cytosol] + Phosphate [cytosol] + L-Glutamate [cytosol] + H+ [cytosol]. L-Glutamate-ABC transport (EC 3.6.3.21), encoded by peg.1955 and peg.1956 and peg.1957 and peg.1958.
- 2 H+ [cytosol] + H2 [cytosol] + Ubiquinone-8 [cytosol] → 2 H+ [extracellular] + Ubiquinol-8 [cytosol]. hydrogenase (ubiquinone-8: 2 protons) (EC 1.18.99.1), encoded by peg.2185.
- H2O + Nicotinamide ribonucleotide → Phosphate + H+ + N-Ribosylnicotinamide in the cytosol. Nicotinamide ribonucleotide phosphohydrolase (EC 3.1.3.5), encoded by peg.1081.
- H2O + PPi → 2 Phosphate + 2 H+ in the cytosol. Pyrophosphate phosphohydrolase (EC 3.6.1.1), encoded by peg.442.
- Phosphate [cytosol] + H+ [cytosol] → Phosphate [extracellular] + H+ [extracellular]. PIt6 (EC 2.A.20.-.-), encoded by peg.1143.
- H2O [cytosol] + ATP [cytosol] + Taurine [extracellular] → ADP [cytosol] + Phosphate [cytosol] + H+ [cytosol] + Taurine [cytosol]. Taurine-ABC transport (EC 3.6.3.36, 3.A.1.17.-), encoded by peg.1411 or peg.1826.
- NADH + O2 + 2 H+ + m-Cresotic acid → H2O + NAD + CO2 + 4-Methylcatechol in the cytosol. salicylate,NADH:oxygen oxidoreductase (EC 1.14.13.1), encoded by peg.1005 or peg.1727 or peg.3198 or peg.784.
- H2O [cytosol] + ATP [cytosol] + Ala-Gln [extracellular] → ADP [cytosol] + Phosphate [cytosol] + H+ [cytosol] + Ala-Gln [cytosol]. Dipeptide transport via ABC system (ala-gln) (EC 3.6.3.23, 3.A.1.5.-), encoded by peg.57.
- H+ [extracellular] + L-Valine [extracellular] ⇌ H+ [cytosol] + L-Valine [cytosol]. L-valine transport in via proton symport, encoded by peg.1897.
- H2O + Acrylamide → NH3 + Acrylate in the cytosol. AMID5 (EC 3.5.1.4), encoded by peg.3024.
- H+ [extracellular] + Deoxycytidine [extracellular] ⇌ H+ [cytosol] + Deoxycytidine [cytosol]. Deoxycytidine ion-coupled transport, encoded by peg.2273.
- H2O + ATP → ADP + Phosphate + H+ in the cytosol. ATP phosphohydrolase (protein-secreting) (EC 3.6.1.3), spontaneous (no gene).
- H+ + 2-isopropyl-3-oxosuccinate → CO2 + 4MOP in the cytosol. 2-Oxo-4-methyl-3-carboxypentanoate decarboxylation, spontaneous (no gene).
- H2O [cytosol] → H2O [extracellular]. H2Ot5, spontaneous (no gene).
- CO2 [extracellular] ⇌ CO2 [cytosol]. CO2 transport via diffusion, spontaneous (no gene).
- O2 [extracellular] ⇌ O2 [cytosol]. O2 transport via diffusion, spontaneous (no gene).
- L-Glutamate5-semialdehyde → H2O + H+ + 1-Pyrroline-5-carboxylate in the cytosol. L-glutamate 5-semialdehyde dehydratase (spontaneous), spontaneous (no gene).
- H+ + 2-Amino-3-oxo-4-phosphonooxybutyrate → CO2 + 3-Amino-2-oxopropyl phosphate in the cytosol. rxn05116, spontaneous (no gene).
- L-2-Amino-6-oxopimelate → H2O + H+ + tetrahydrodipicolinate in the cytosol. rxn03012 (EC 3.5.99.-), spontaneous (no gene).
- 2 H+ + Carbamate ⇌ CO2 + NH3 in the cytosol. carbamate hydro-lyase (EC 4.2.1.104), spontaneous (no gene).
- H+ + L-2-Amino-acetoacetate → CO2 + Aminoacetone in the cytosol. L-2-amino-3-oxobutanoate decarboxylation (spontaneous), spontaneous (no gene).
- H+ + 5-Hydroxy-2-oxo-4-ureido-2,5-dihydro-1H-imidazole-5-carboxylate → CO2 + (R)-Allantoin in the cytosol. rxn04457, spontaneous (no gene).
- H+ + 5-Hydroxy-2-oxo-4-ureido-2,5-dihydro-1H-imidazole-5-carboxylate → CO2 + (S)(+)-Allantoin_C4H6N4O3 in the cytosol. rxn04456 (EC 4.1.1.-), spontaneous (no gene).
- 2-Aminoadipate 6-semialdehyde → H2O + H+ + delta1-Piperideine-6-L-carboxylate in the cytosol. 2-Aminoadipate 6-semialdehyde (EC 1.4.1.18), spontaneous (no gene).
- 2-Oxo-6-aminocaproate → H2O + H+ + delta1-Piperideine-2-carboxylate in the cytosol. 6-Amino-2-oxohexanoate cyclation, spontaneous (no gene).
- H2O [cytosol] + ATP [cytosol] + Mg [extracellular] → ADP [cytosol] + Phosphate [cytosol] + H+ [cytosol] + Mg [cytosol]. magnesium transport via ABC system (EC 3.6.3.2, 7.2.2.m), encoded by UNIVERSAL.
- H2O [cytosol] + ATP [cytosol] + fe3 [extracellular] → ADP [cytosol] + Phosphate [cytosol] + H+ [cytosol] + fe3 [cytosol]. Fe3+-ABC transport (EC 3.6.3.30, 7.2.2.e), encoded by UNIVERSAL.
- H+ + 3-Octaprenyl-4-hydroxybenzoate → CO2 + 2-Octaprenylphenol in the cytosol. Octaprenyl-hydroxybenzoate decarboxylase (EC 4.1.1.-), encoded by INITIAL GAP FILLING.
- Sedoheptulose7-phosphate ⇌ D-Glycero-D-manno-heptose7-phosphate in the cytosol. sedoheptulose 7-phosphate isomerase (EC 5.-.-.-), encoded by INITIAL GAP FILLING.
- ATP + D-Glycero-D-manno-heptose7-phosphate ⇌ ADP + D-Glycero-D-manno-heptose1-7-bisphosphate in the cytosol. D-glycero-D-manno-heptose 7-phosphate kinase (EC 2.7.-.-), encoded by INITIAL GAP FILLING.
- H2O + D-Glycero-D-manno-heptose1-7-bisphosphate → Phosphate + H+ + D-Glycero-D-manno-heptose1-phosphate in the cytosol. D-glycero-D-manno-heptose 1,7-bisphosphate phosphatase (EC 3.1.-.-), encoded by INITIAL GAP FILLING.
- ATP + D-Glycero-D-manno-heptose1-phosphate ⇌ PPi + ADP-D-glycero-D-manno-heptose in the cytosol. D-glycero-D-manno-hepose 1-phosphate adenyltransferase (EC 2.7.-.-), encoded by INITIAL GAP FILLING.
- ADP-D-glycero-D-manno-heptose ⇌ ADP-L-glycero-D-manno-heptose in the cytosol. ADP-D-glycero-D-manno-heptose 6-epimerase (EC 5.1.3.20), encoded by INITIAL GAP FILLING.
- kdo2-lipid a + ADP-L-glycero-D-manno-heptose ⇌ ADP + heptosyl-kdo2-lipidA in the cytosol. heptosyltransferase I (LPS core synthesis) (EC 2.4.1.-), encoded by INITIAL GAP FILLING.
- ADP-L-glycero-D-manno-heptose + heptosyl-kdo2-lipidA ⇌ ADP + heptosyl-heptosyl-kdo2-lipidA in the cytosol. heptosyltransferase II (LPS core synthesis) (EC 2.4.1.-), encoded by INITIAL GAP FILLING.
- ATP + heptosyl-heptosyl-kdo2-lipidA ⇌ ADP + phospho-heptosyl-heptosyl-kdo2-lipidA in the cytosol. LPS heptose kinase I (LPS core synthesis) (EC 2.7.-.-), encoded by INITIAL GAP FILLING.
- ADP-L-glycero-D-manno-heptose + phospho-heptosyl-heptosyl-kdo2-lipidA ⇌ ADP + heptosyl-phospho-heptosyl-heptosyl-kdo2-lipidA in the cytosol. heptosyltransferase III (LPS core synthesis) (EC 2.4.1.-), encoded by INITIAL GAP FILLING.
- ATP + heptosyl-phospho-heptosyl-heptosyl-kdo2-lipidA ⇌ ADP + phospho-heptosyl-phospho-heptosyl-heptosyl-kdo2-lipidA in the cytosol. LPS heptose kinase II (LPS core synthesis), encoded by INITIAL GAP FILLING.
- CMP-KDO + phospho-heptosyl-phospho-heptosyl-heptosyl-kdo2-lipidA ⇌ CMP + kdo-phospho-heptosyl-phospho-heptosyl-heptosyl-kdo2-lipidA in the cytosol. 3-deoxy-D-manno-octulosonic acid transferase III (LPS core biosynthesis), encoded by INITIAL GAP FILLING.
- Glucose-1-phosphate ⇌ D-glucose-6-phosphate in the cytosol. alpha-D-Glucose 1-phosphate 1,6-phosphomutase (EC 5.4.2.2), encoded by GAP FILLING.
- D-glucose-6-phosphate ⇌ beta-D-Glucose 6-phosphate in the cytosol. alpha-D-Glucose 6-phosphate ketol-isomerase (EC 5.1.3.15), encoded by peg.16.
- HMG-CoA ⇌ H2O + 3-Methylglutaconyl-CoA in the cytosol. (S)-3-Hydroxy-3-methylglutaryl-CoA hydro-lyase (EC 4.2.1.18), encoded by GAP FILLING.
- ATP + H2CO3 + Dimethylacryloyl-CoA ⇌ ADP + Phosphate + H+ + 3-Methylglutaconyl-CoA in the cytosol. 3-Methylcrotonoyl-CoA:carbon-dioxide ligase (ADP-forming) (EC 6.4.1.4), encoded by GAP FILLING.
- ATP + Nicotinate ribonucleotide ⇌ PPi + Deamido-NAD in the cytosol. ATP:nicotinamide-nucleotide adenylyltransferase (EC 2.7.7.1), encoded by GAP FILLING.
- H2O + L-histidinol-phosphate → Phosphate + H+ + L-Histidinol in the cytosol. L-Histidinol-phosphate phosphohydrolase (EC 3.1.3.15), encoded by GAP FILLING.
- 3 O2 + 2 ProtoporphyrinogenIX ⇌ 6 H2O + 2 Protoporphyrin in the cytosol. Protoporphyrinogen-IX:oxygen oxidoreductase (EC 1.3.3.4), encoded by GAP FILLING.
- FAD + Isovaleryl-CoA ⇌ FADH2 + Dimethylacryloyl-CoA in the cytosol. 3-Methylbutanoyl-CoA:(acceptor) 2,3-oxidoreductase (EC 1.3.99.3), encoded by GAP FILLING.
- 3 H2O + 7,8-Dihydroneopterin 3'-triphosphate → 3 Phosphate + 3 H+ + Dihydroneopterin in the cytosol. 2-Amino-4-hydroxy-6-(erythro-1,2,3-trihydroxypropyl) (EC 3.1.3.1), encoded by GAP FILLING.
- H2O + 5-Amino-6--5-phosphoribitylaminouracil → Phosphate + H+ + 4--1-D-Ribitylamino-5-aminouracil in the cytosol. pyrimidine phosphatase (EC 3.1.3.-), encoded by GAP FILLING.
- H2O [cytosol] + ATP [cytosol] + Mn2+ [extracellular] → ADP [cytosol] + Phosphate [cytosol] + Mn2+ [cytosol] + H+ [cytosol]. Manganese-ABC transport (EC 3.6.3.35, 3.A.1.15.-, 7.2.2.c), encoded by GAP FILLING.
- H+ [extracellular] + 5-Methylthio-D-ribose [extracellular] ⇌ H+ [cytosol] + 5-Methylthio-D-ribose [cytosol]. 5-Methylthio-D-ribose transport in/out via proton symport, encoded by GAP FILLING.
- H2O [cytosol] + ATP [cytosol] + Ca2+ [extracellular] → ADP [cytosol] + Phosphate [cytosol] + Ca2+ [cytosol] + H+ [cytosol]. calcium transport via ABC system (EC 3.6.3.-), encoded by GAP FILLING.
- H+ [extracellular] + BDOH [extracellular] ⇌ H+ [cytosol] + BDOH [cytosol]. Butanediol transport in/out via proton symport, encoded by BIOLOG GAP FILLING.
- H+ [extracellular] + Decanoate [extracellular] ⇌ H+ [cytosol] + Decanoate [cytosol]. Decanoic acid transport via proton symport, encoded by BIOLOG GAP FILLING.
- H+ [extracellular] + Hexanoate [extracellular] ⇌ H+ [cytosol] + Hexanoate [cytosol]. Hexanoic acid transport via proton symport, encoded by BIOLOG GAP FILLING.
- H+ [extracellular] + D-Aspartate [extracellular] ⇌ H+ [cytosol] + D-Aspartate [cytosol]. D-Aspartate transport via proton symport, encoded by BIOLOG GAP FILLING.
- H+ [extracellular] + D-Malate [extracellular] ⇌ H+ [cytosol] + D-Malate [cytosol]. D-malate transport in via proton symport, encoded by BIOLOG GAP FILLING.
- H+ [extracellular] + Xylose [extracellular] ⇌ H+ [cytosol] + Xylose [cytosol]. D-xylose transport in via proton symport, encoded by BIOLOG GAP FILLING.
- H+ [extracellular] + L-Arabinose [extracellular] ⇌ H+ [cytosol] + L-Arabinose [cytosol]. L-arabinose transport via proton symport, encoded by BIOLOG GAP FILLING.
- H+ [extracellular] + Propionate [extracellular] ⇌ H+ [cytosol] + Propionate [cytosol]. propionate transport in/out via proton symport (EC 2.A.20.-.-), encoded by BIOLOG GAP FILLING.
- ATP + CoA + Propionate ⇌ ADP + Phosphate + Propionyl-CoA in the cytosol. Propanoate:CoA ligase (ADP-forming) (EC 6.2.1.13), encoded by peg.3139.
- CoA + 2-Oxobutyrate ⇌ Formate + Propionyl-CoA in the cytosol. Acetyl-CoA:formate C-acetyltransferase (EC 2.3.1.54), encoded by GAP FILLING.
- NAD + Formate → NADH + CO2 in the cytosol. Formate:NAD+ oxidoreductase (EC 1.2.1.2), encoded by peg.1827 and peg.1828.
- H+ [extracellular] + Quinate [extracellular] ⇌ H+ [cytosol] + Quinate [cytosol]. Quinate transport via proton symport, encoded by BIOLOG GAP FILLING.
- 2 H+ [extracellular] + sebacate [extracellular] ⇌ 2 H+ [cytosol] + sebacate [cytosol]. Sebacic acid transport via proton symport, encoded by BIOLOG GAP FILLING.
- H+ [extracellular] + Tween 20 [extracellular] ⇌ H+ [cytosol] + Tween 20 [cytosol]. Tween 20 transport via proton symport, encoded by BIOLOG GAP FILLING.
- H+ [extracellular] + Tween 80 [extracellular] ⇌ H+ [cytosol] + Tween 80 [cytosol]. Tween 80 transport via proton symport, encoded by BIOLOG GAP FILLING.
- H+ [extracellular] + 2-Hydroxybutyrate [extracellular] ⇌ H+ [cytosol] + 2-Hydroxybutyrate [cytosol]. 2-Hydroxybutanoic acid transport via proton symport, encoded by BIOLOG GAP FILLING.
- H+ [extracellular] + 2-Oxobutyrate [extracellular] ⇌ H+ [cytosol] + 2-Oxobutyrate [cytosol]. 2-Oxobutanoate transport via proton symport, encoded by BIOLOG GAP FILLING.
- H+ [extracellular] + 3-Hydroxyisobutyrate [extracellular] ⇌ H+ [cytosol] + 3-Hydroxyisobutyrate [cytosol]. 3-Hydroxy-2-methylpropanoate transport via proton symport, encoded by BIOLOG GAP FILLING.
- H+ [extracellular] + sorbate [extracellular] ⇌ H+ [cytosol] + sorbate [cytosol]. sorbate transport via proton symport, encoded by BIOLOG GAP FILLING.
- H+ [extracellular] + tricarballylate [extracellular] ⇌ H+ [cytosol] + tricarballylate [cytosol]. tricarballylate transport via proton symport, encoded by BIOLOG GAP FILLING.
- Ubiquinone-8 + tricarballylate ⇌ cis-Aconitate + Ubiquinol-8 in the cytosol. tricarballylate dehydrogenase, encoded by peg.1357 and peg.1358.
- Zn2+ [cytosol] + H+ [extracellular] + K+ [extracellular] ⇌ Zn2+ [extracellular] + H+ [cytosol] + K+ [cytosol]. ZN2t4, encoded by peg.3054.
- H2O [cytosol] + ATP [cytosol] + Zn2+ [extracellular] → ADP [cytosol] + Phosphate [cytosol] + Zn2+ [cytosol] + H+ [cytosol]. Zinc-ABC transport (EC 3.A.1.15.-, 7.2.2.s), encoded by peg.263 and peg.264 and peg.266.
- L-Lysine [cytosol] + H+ [extracellular] ⇌ L-Lysine [extracellular] + H+ [cytosol]. LYSt3r, encoded by peg.2870 or peg.988.
- L-Lysine [extracellular] + H+ [extracellular] → L-Lysine [cytosol] + H+ [cytosol]. L-lysine reversible transport via proton symport, encoded by peg.388 or peg.63.
- H2O [cytosol] + ATP [cytosol] + Cu2+ [extracellular] → ADP [cytosol] + Phosphate [cytosol] + Cu2+ [cytosol] + H+ [cytosol]. Copper transport via ABC system, encoded by peg.2284.
- H2O [cytosol] + ATP [cytosol] + Cu2+ [cytosol] → ADP [cytosol] + Phosphate [cytosol] + Cu2+ [extracellular] + H+ [cytosol]. Copper export via ATPase (EC 3.6.3.-, 3.6.3.4, 3.A.3.-.-), encoded by peg.2284.